superpathway of chorismate metabolism in Eubacterium sp. CAG:180
Subsystem of 1262882.0 (lanl/friendlyNets), a genome-scale metabolic model of Eubacterium sp. CAG:180. It holds 3 reactions.
The model file names no subsystems; reactions are grouped by the subsystem or pathway that their identifiers have in BiGG, VMH, KEGG or MetaCyc, so a group may be only a fragment of its pathway.

- 1-4-Dihydroxy-2-naphthoate + Farnesylfarnesylgeraniol → 2-Demethylmenaquinol 8 + CO2 + PPi in the cytosol. 1,4-dihydroxy-2-naphthoate octaprenyltransferase (EC 2.5.1.74), no gene assigned.
- S-Adenosyl-L-methionine + 2-Demethylmenaquinol 8 → S-Adenosyl-homocysteine + H+ + Menaquinol 8 in the cytosol. S-adenosylmethione:2-demthylmenaquinole methyltransferase (menaquinone 8) (EC 2.1.1.163), no gene assigned.
- S-Adenosyl-L-methionine + 2-Octaprenyl-3-methyl-5-hydroxy-6-methoxy-1,4-benzoquinone → S-Adenosyl-homocysteine + H+ + Ubiquinol-8 in the cytosol. 5-demethylubiquinone-8 methyltransferase (EC 2.1.1.64), no gene assigned.